Glutamate metabolism in Pseudomonas putida KT2440
Subsystem of cdm-EX_zn2_e1-no_metals_zincContext_Model (extrevaro/e-merlin), a genome-scale metabolic model of Pseudomonas putida KT2440. It holds 4 reactions and 4 genes.
The model file names no subsystems; reactions are grouped by the subsystem or pathway that their identifiers have in BiGG, VMH, KEGG or MetaCyc, so a group may be only a fragment of its pathway.

- ATP C10H12N5O13P3 + L-Glutamate + Ammonium => ADP C10H12N5O10P2 + L-Glutamine + H+ + Phosphate in the cytosol. Glutamine synthetase (EC 6.3.1.2), encoded by PP_5046.
- L-Glutamate + H2O + NAD+ <=> 2-Oxoglutarate + H+ + NADH + Ammonium in the cytosol. Glutamate dehydrogenase  NAD (EC 1.4.1.2, 1.4.1.3, 1.4.1.4), encoded by PP_2080.
- ATP C10H12N5O13P3 + L-Glutamate + Ammonium => ADP C10H12N5O10P2 + L-Glutamine + H+ + Phosphate in the cytosol. Glutamine synthetase (EC 6.3.1.2), encoded by PP_5046.
- ATP C10H12N5O13P3 + L-Cysteine + L-Glutamate => ADP C10H12N5O10P2 + Gamma-L-Glutamyl-L-cysteine + H+ + Phosphate in the cytosol. Gamma-glutamylcysteine synthetase (EC 6.3.2.2), encoded by PP_0243 or PP_3253.